Lactobacillus plantarum strain RI-191 (Tjmoutinho/Lactobacillus): Reactions with no subsystem (part 2 of 2)
Organism: Lactiplantibacillus plantarum
277 reactions and 241 genes.

139. 12-methyl-3-oxo-tetra-decanoyl-ACP:NADP+ oxidoreductase (rxn05376_c), EC 1.1.1.0
   NADPH + H+ + 12-methyl-3-oxo-tetra-decanoyl-ACP → NADP + 12-methyl-3-hydroxy-tetra-decanoyl-ACP  (cytosol)

140. 12-methyl-3-hydroxy-tetra-decanoyl-ACP hydro-lyase (rxn05377_c), EC 4.2.1.0
   12-methyl-3-hydroxy-tetra-decanoyl-ACP → H2O + 12-methyl-trans-tetra-dec-2-enoyl-ACP  (cytosol)

141. 12-methyl-trans-tetra-dec-2-enoyl-ACP:NAD+ oxidoreductase (A-specific) (rxn05437_c), EC 1.3.1.0
   NADH + H+ + 12-methyl-trans-tetra-dec-2-enoyl-ACP → NAD + 12-methyl-tetra-decanoyl-ACP  (cytosol)
   Genes: 1590_._621_._peg_._2765

142. 12-methyl-tetra-decanoyl-ACP:malonyl-[acyl-carrier-protein] C-acyltransferase (decarboxylating) (rxn05379_c), EC 2.3.1.0
   Malonyl-acyl-carrierprotein- + 12-methyl-tetra-decanoyl-ACP → CO2 + ACP + 14-methyl-3-oxo-hexa-decanoyl-ACP  (cytosol)
   Genes: (1590_._621_._peg_._2703 or 1590_._621_._peg_._2755) and 1590_._621_._peg_._2759

143. 14-methyl-3-oxo-hexa-decanoyl-ACP:NADP+ oxidoreductase (rxn05380_c), EC 1.1.1.0
   NADPH + H+ + 14-methyl-3-oxo-hexa-decanoyl-ACP → NADP + 14-methyl-3-hydroxy-hexa-decanoyl-ACP  (cytosol)

144. 14-methyl-3-hydroxy-hexa-decanoyl-ACP hydro-lyase (rxn05381_c), EC 4.2.1.0
   14-methyl-3-hydroxy-hexa-decanoyl-ACP → H2O + 14-methyl-trans-hexa-dec-2-enoyl-ACP  (cytosol)

145. 14-methyl-trans-hexa-dec-2-enoyl-ACP:NAD+ oxidoreductase (A-specific) (rxn05438_c), EC 1.3.1.0
   NADH + H+ + 14-methyl-trans-hexa-dec-2-enoyl-ACP → NAD + 14-methyl-hexa-decanoyl-ACP  (cytosol)
   Genes: 1590_._621_._peg_._2765

146. DNA replication (rxn13783_c)
   → DNA replication  (cytosol)
   Genes: 1590_._621_._peg_._1036 and 1590_._621_._peg_._1814 and 1590_._621_._peg_._1815 and 1590_._621_._peg_._1818 and 1590_._621_._peg_._1819 and 1590_._621_._peg_._2046 and 1590_._621_._peg_._2053 and 1590_._621_._peg_._2596 and 1590_._621_._peg_._2612 and 1590_._621_._peg_._377 and 1590_._621_._peg_._378 and 1590_._621_._peg_._385 and 1590_._621_._peg_._410 and 1590_._621_._peg_._419 and 1590_._621_._peg_._420 and 1590_._621_._peg_._429 and 1590_._621_._peg_._681 and 1590_._621_._peg_._929 and 1590_._621_._peg_._945

147. ATP:guanidinoethyyl-methyl-phosphate phosphotransferase (rxn03046_c), EC 2.7.3.7
   ATP + Guanidinoethyl methyl phosphate ⇌ ADP + H+ + N'-Phosphoguanidinoethyl methyl phosphate  (cytosol)
   Genes: 1590_._621_._peg_._1136

148. ATP:D-ribose-5-phosphate 1-phosphotransferase (rxn00771_c), EC 2.7.1.18
   ATP + H+ + ribose-5-phosphate ⇌ ADP + Ribose 1,5-bisphosphate  (cytosol)
   Genes: 1590_._621_._peg_._80

149. isopentadecanoyl-lipoteichoic acid synthesis (n=24), linked, glucose substituted (rxn10304_c), EC 2.4.1.52
   24 UDP-glucose + Isopentadecanoyllipoteichoic acid (n=24), linked, unsubstituted ⇌ 24 UDP + Isopentadecanoyllipoteichoic acid (n=24), linked, glucose substituted  (cytosol)
   Genes: 1590_._621_._peg_._715 or 1590_._621_._peg_._722 or 1590_._621_._peg_._723 or 1590_._621_._peg_._724 or 1590_._621_._peg_._725 or 1590_._621_._peg_._726

150. isohexadecanoyl-phosphatidate cytidylyltransferase (rxn10225_c), EC 2.7.7.41
   CTP + 1,2-diisohexadecanoyl-sn-glycerol 3-phosphate ⇌ PPi + H+ + CDP-1,2-diisohexadecanoylglycerol  (cytosol)
   Genes: 1590_._621_._peg_._554

151. rxn03463 (rxn03463_c), EC 2.4.99.8
   CMP-N-acetylneuraminate + GT1a ⇌ CMP + H+ + GQ1  (cytosol)
   Genes: 1590_._621_._peg_._957

152. Lactose galactohydrolase (rxn00816_c), EC 3.2.1.108, 3.2.1.23
   H2O + LACT ⇌ D-Glucose + Galactose  (cytosol)
   Genes: 1590_._621_._peg_._242 or 1590_._621_._peg_._243

153. Maltodextrin glucosidase (maltopentaose) (rxn08934_c)
   H2O + Maltopentaose ⇌ D-Glucose + Maltotetraose  (cytosol)
   Genes: 1590_._621_._peg_._1987 or 1590_._621_._peg_._2003 or 1590_._621_._peg_._2006

154. Maltodextrin glucosidase (maltohexaose) (rxn08935_c)
   H2O + Maltohexaose ⇌ D-Glucose + Maltopentaose  (cytosol)
   Genes: 1590_._621_._peg_._1987 or 1590_._621_._peg_._2003 or 1590_._621_._peg_._2006

155. Maltodextrin glucosidase (maltotetraose) (rxn08933_c)
   H2O + Maltotetraose ⇌ D-Glucose + Amylotriose  (cytosol)
   Genes: 1590_._621_._peg_._1987 or 1590_._621_._peg_._2003 or 1590_._621_._peg_._2006

156. D-glucose aldose-ketose-isomerase (rxn00223_c), EC 5.3.1.5
   D-Glucose ⇌ D-Fructose  (cytosol)
   Genes: 1590_._621_._peg_._168

157. ATP:D-fructose 6-phosphotransferase (rxn00547_c), EC 2.7.1.1, 2.7.1.4
   ATP + D-Fructose ⇌ ADP + H+ + D-fructose-6-phosphate  (cytosol)
   Genes: 1590_._621_._peg_._1998 or 1590_._621_._peg_._2432

158. ITP:D-fructose-6-phosphate 1-phosphotransferase (rxn00557_c), EC 2.7.1.11
   ITP + D-fructose-6-phosphate ⇌ H+ + IDP + D-fructose-1,6-bisphosphate  (cytosol)
   Genes: 1590_._621_._peg_._742 or 1590_._621_._peg_._859

159. UTP:D-fructose-6-phosphate 1-phosphotransferase (rxn00556_c), EC 2.7.1.11
   UTP + D-fructose-6-phosphate ⇌ UDP + H+ + D-fructose-1,6-bisphosphate  (cytosol)
   Genes: 1590_._621_._peg_._742 or 1590_._621_._peg_._859

160. ADP:D-fructose-6-phosphate 1-phosphotransferase (rxn04043_c), EC 2.7.1.146
   ADP + D-fructose-6-phosphate ⇌ AMP + 2 H+ + D-fructose-1,6-bisphosphate  (cytosol)
   Genes: 1590_._621_._peg_._1407 or 1590_._621_._peg_._340

161. CTP:D-fructose-6-phosphate 1-phosphotransferase (rxn00554_c), EC 2.7.1.11
   CTP + D-fructose-6-phosphate ⇌ H+ + CDP + D-fructose-1,6-bisphosphate  (cytosol)
   Genes: 1590_._621_._peg_._742 or 1590_._621_._peg_._859

162. D-Mannitol-1-phosphate:NAD+ 5-oxidoreductase (rxn00546_c), EC 1.1.1.17
   NAD + D-mannitol-1-phosphate ⇌ NADH + H+ + D-fructose-6-phosphate  (cytosol)
   Genes: 1590_._621_._peg_._1287 or 1590_._621_._peg_._1287

163. D-mannose-6-phosphate aldose-ketose-isomerase (rxn00559_c), EC 5.3.1.8
   D-mannose-6-phosphate ⇌ D-fructose-6-phosphate  (cytosol)
   Genes: 1590_._621_._peg_._83

164. D-glucose-6-phosphate aldose-ketose-isomerase (rxn00558_c), EC 5.3.1.9
   D-glucose-6-phosphate ⇌ D-fructose-6-phosphate  (cytosol)
   Genes: 1590_._621_._peg_._168

165. Maltodextrin glucosidase (maltoheptaose) (rxn08936_c)
   H2O + Maltoheptaose ⇌ D-Glucose + Maltohexaose  (cytosol)
   Genes: 1590_._621_._peg_._1987 or 1590_._621_._peg_._2003 or 1590_._621_._peg_._2006

166. ATP:nucleoside-phosphate phosphotransferase (rxn05814_c), EC 2.7.4.4
   ATP + Nucleoside phosphate ⇌ ADP + NDP  (cytosol)
   Genes: 1590_._621_._peg_._948

167. myristoyl-lipoteichoic acid synthesis (n=24), unlinked, D-alanine substituted (rxn10317_c)
   24 ATP + 24 D-Alanine + Myristoyllipoteichoic acid (n=24), linked, unsubstituted → 24 PPi + 24 AMP + 50 H+ + Myristoyllipoteichoic acid (n=24), linked, D-alanine substituted  (cytosol)
   Genes: 1590_._621_._peg_._524

168. L-Serine hydro-lyase (adding homocysteine) (rxn00953_c), EC 4.2.1.22
   L-Serine + Homocysteine ⇌ H2O + Cystathionine  (cytosol)
   Genes: 1590_._621_._peg_._1268 or 1590_._621_._peg_._1268

169. CDP-diacylglycerol synthetase (n-C14:1) (rxn08308_c), EC 2.7.7.41
   CTP + 1,2-ditetradec-7-enoyl-sn-glycerol 3-phosphate ⇌ PPi + H+ + CDP-1,2-ditetradec-7-enoylglycerol  (cytosol)
   Genes: 1590_._621_._peg_._554

170. NADH dehydrogenase (menaquinone-8 & 0 protons) (rxn08971_c), EC 1.6.5.3
   NADH + H+ + Menaquinone 8 → NAD + Menaquinol 8  (cytosol)
   Genes: 1590_._621_._peg_._1219

171. quinone reductase (rxn08976_c), EC 1.6.5.2, 1.6.5.3
   NADH + H+ + 2-Demethylmenaquinone 8 → NAD + 2-Demethylmenaquinol 8  (cytosol)
   Genes: 1590_._621_._peg_._1219

172. rxn03185 (rxn03185_c), EC 2.4.99.8
   CMP-N-acetylneuraminate + GD1a ⇌ CMP + H+ + GT1b  (cytosol)
   Genes: 1590_._621_._peg_._957

173. rxn02687 (rxn02687_c), EC 1.1.1.379, 1.2.1.-
   NAD + (R)-Mandelate ⇌ NADH + H+ + Benzoylformate  (cytosol)
   Genes: 1590_._621_._peg_._2148

174. ATP:sedoheptulose 1-phosphotransferase (rxn02703_c), EC 2.7.1.3
   ATP + Volemulose ⇌ ADP + Sedoheptulose 1-phosphate  (cytosol)
   Genes: 1590_._621_._peg_._3173

175. reduced-riboflavin:NAD+ oxidoreductase (rxn08521_c), EC 1.5.1.30, 1.5.1.41
   NADH + 2 H+ + Riboflavin ⇌ NAD + Reduced riboflavin  (cytosol)
   Genes: 1590_._621_._peg_._960

176. 2-Acetolactate carboxy-lyase (rxn02113_c), EC 4.1.1.5
   H+ + ALCTT → CO2 + ACTN  (cytosol)
   Genes: 1590_._621_._peg_._534

177. NAD kinase (dTTP) (rxn10060_c), EC 2.7.1.23
   NAD + TTP ⇌ NADP + H+ + dTDP  (cytosol)
   Genes: 1590_._621_._peg_._183

178. methionyl aminopeptidase (rxn12638_c)
   H2O + gly-pro-L → Glycine + L-Proline  (cytosol)
   Genes: 1590_._621_._peg_._1267 or 1590_._621_._peg_._964

179. isotetradecanoyl-phosphatidate cytidylyltransferase (rxn10222_c), EC 2.7.7.41
   CTP + 1,2-diisotetradecanoyl-sn-glycerol 3-phosphate ⇌ PPi + H+ + CDP-1,2-diisotetradecanoylglycerol  (cytosol)
   Genes: 1590_._621_._peg_._554

180. lactate oxidation (rxn08792_c), EC 1.1.2.3
   L-Lactate + Ubiquinone-8 → Pyruvate + Ubiquinol-8  (cytosol)
   Genes: 1590_._621_._peg_._2288 or 1590_._621_._peg_._2329 or 1590_._621_._peg_._2912 or 1590_._621_._peg_._53 or 1590_._621_._peg_._789

181. 2-Acetolactate pyruvate-lyase (carboxylating) (rxn02185_c), EC 2.2.1.6
   TPP + ALCTT ⇌ Pyruvate + 2-Hydroxyethyl-ThPP  (cytosol)
   Genes: 1590_._621_._peg_._864

182. Biuret amidohydrolase (rxn03848_c), EC 3.5.1.84
   H2O + H+ + Biuret ⇌ CO2 + NH3 + Urea  (cytosol)
   Genes: 1590_._621_._peg_._1151 or 1590_._621_._peg_._3062

183. D-ribose aldose-ketose-isomerase (rxn00798_c), EC 5.3.1.20
   D-Ribose ⇌ D-Ribulose  (cytosol)
   Genes: 1590_._621_._peg_._2741

184. isopentadecanoyl-lipoteichoic acid synthesis (n=24), unlinked, D-alanine substituted (rxn10322_c)
   24 ATP + 24 D-Alanine + Isopentadecanoyllipoteichoic acid (n=24), linked, unsubstituted → 24 PPi + 24 AMP + 48 H+ + Isopentadecanoyllipoteichoic acid (n=24), linked, D-alanine substituted  (cytosol)
   Genes: 1590_._621_._peg_._524

185. 14-methyl-trans-pentadec-2-enoyl-ACP:NAD+ oxidoreductase (A-specific) (rxn05450_c), EC 1.3.1.0
   NADH + H+ + 14-methyl-trans-pentadec-2-enoyl-ACP → NAD + 14-methyl-pentadecanoyl-ACP  (cytosol)
   Genes: 1590_._621_._peg_._2765

186. Undecaprenyl-diphospho-N-acetylmuramoyl-(N-acetylglucosamine)- (rxn03406_c), EC 6.3.1.2
   ATP + NH3 + Undecaprenyl-diphospho-N-acetylmuramoyl-(N-acetylglucosamine)-L-alanyl-D-glutamyl-L-lysyl-D-alanyl-D-alanine → ADP + Phosphate + H+ + Undecaprenyl-diphospho-N-acetylmuramoyl-(N-acetylglucosamine)-L-alanyl-D-glutaminyl-L-lysyl-D-alanyl-D-alanine  (cytosol)
   Genes: 1590_._621_._peg_._976

187. 10-methyl-trans-undec-2-enoyl-ACP:NAD+ oxidoreductase (A-specific) (rxn05448_c), EC 1.3.1.0
   NADH + H+ + 10-methyl-trans-undec-2-enoyl-ACP → NAD + 10-methyl-undecanoyl-ACP  (cytosol)
   Genes: 1590_._621_._peg_._2765

188. 10-methyl-undecanoyl-ACP:malonyl-[acyl-carrier-protein] C-acyltransferase (decarboxylating) (rxn05425_c), EC 2.3.1.0
   Malonyl-acyl-carrierprotein- + 10-methyl-undecanoyl-ACP → CO2 + ACP + 12-methyl-3-oxo-tridecanoyl-ACP  (cytosol)
   Genes: (1590_._621_._peg_._2703 or 1590_._621_._peg_._2755) and 1590_._621_._peg_._2759

189. 6-methyl-trans-hept-2-enoyl-ACP:NAD+ oxidoreductase (A-specific) (rxn05446_c), EC 1.3.1.0
   NADH + H+ + 6-methyl-trans-hept-2-enoyl-ACP → NAD + 6-methyl-heptanoyl-ACP  (cytosol)
   Genes: 1590_._621_._peg_._2765

190. 6-methyl-heptanoyl-ACP:malonyl-[acyl-carrier-protein] C-acyltransferase (decarboxylating) (rxn05417_c), EC 2.3.1.0
   Malonyl-acyl-carrierprotein- + 6-methyl-heptanoyl-ACP → CO2 + ACP + 8-methyl-3-oxo-nonanoyl-ACP  (cytosol)
   Genes: (1590_._621_._peg_._2703 or 1590_._621_._peg_._2755) and 1590_._621_._peg_._2759

191. guanylate kinase (GMP:dATP) (rxn09562_c)
   H+ + dATP + GMP ⇌ GDP + dADP  (cytosol)
   Genes: 1590_._621_._peg_._948

192. rxn03282 (rxn03282_c), EC 1.1.1.1
   NAD + 5beta-Cholestane-3alpha,7alpha,26-triol ⇌ NADH + H+ + 3alpha,7alpha-Dihydroxy-5beta-cholestan-26-al  (cytosol)
   Genes: 1590_._621_._peg_._1205 or 1590_._621_._peg_._1793 or 1590_._621_._peg_._2268 or 1590_._621_._peg_._2749 or 1590_._621_._peg_._3112

193. Isomaltose 6-alpha-D-glucanohydrolase (rxn01259_c), EC 3.2.1.10
   H2O + Brachiose → 2 D-Glucose  (cytosol)
   Genes: 1590_._621_._peg_._1987 or 1590_._621_._peg_._2003 or 1590_._621_._peg_._2006

194. RNA transcription (rxn13784_c)
   → RNA transcription  (cytosol)
   Genes: 1590_._621_._peg_._1812 and 1590_._621_._peg_._2845 and 1590_._621_._peg_._2846 and 1590_._621_._peg_._490 and 1590_._621_._peg_._547 and 1590_._621_._peg_._821 and 1590_._621_._peg_._852 and 1590_._621_._peg_._853 and 1590_._621_._peg_._930

195. farnesyl-diphosphate:farnesyl-diphosphate farnesyltransferase (4,4'-diapophytoene forming) (rxn11684_c), EC 2.5.1.96
   2 PPi + 2 H+ + Dehydrosqualene → 2 Farnesyldiphosphate  (cytosol)
   Genes: 1590_._621_._peg_._880

196. N-Methylhexanamide amidohydrolase (rxn02584_c), EC 3.5.1.39
   H2O + N-Methylhexanamide ⇌ Methanamine + Hexanoate  (cytosol)
   Genes: 1590_._621_._peg_._6

197. CDP-diacylglycerol synthetase (n-C12:0) (rxn08306_c), EC 2.7.7.41
   CTP + 1,2-didodecanoyl-sn-glycerol 3-phosphate ⇌ PPi + H+ + CDP-1,2-didodecanoylglycerol  (cytosol)
   Genes: 1590_._621_._peg_._554

198. alpha-D-Hexose 1-phosphate 1,6-phosphomutase (rxn02379_c), EC 5.4.2.2
   alpha-D-Hexose 1-phosphate ⇌ alpha-D-Hexose 6-phosphate  (cytosol)
   Genes: 1590_._621_._peg_._2579 or 1590_._621_._peg_._3016

199. isotetradecanoyl-lipoteichoic acid synthesis (n=24), unlinked, D-alanine substituted (rxn10321_c)
   24 ATP + 24 D-Alanine + Isotetradecanoyllipoteichoic acid (n=24), linked, unsubstituted → 24 PPi + 24 AMP + 48 H+ + Isotetradecanoyllipoteichoic acid (n=24), linked, D-alanine substituted  (cytosol)
   Genes: 1590_._621_._peg_._524

200. aminopeptidase (rxn12643_c), EC 3.4.13.18
   H2O + Ala-Leu → L-Alanine + L-Leucine  (cytosol)
   Genes: 1590_._621_._peg_._1267 or 1590_._621_._peg_._964

201. Secondary_alcohol:NAD+ oxidoreductase (rxn05872_c), EC 1.1.1.1
   NAD + Secondary alcohol ⇌ NADH + H+ + Ketone  (cytosol)
   Genes: 1590_._621_._peg_._1205 or 1590_._621_._peg_._1793 or 1590_._621_._peg_._2268 or 1590_._621_._peg_._2749 or 1590_._621_._peg_._3112

202. myristoyl-lipoteichoic acid synthesis (n=24), linked, glucose substituted (rxn10299_c), EC 2.4.1.52
   24 UDP-glucose + Myristoyllipoteichoic acid (n=24), linked, unsubstituted ⇌ 24 UDP + Myristoyllipoteichoic acid (n=24), linked, glucose substituted  (cytosol)
   Genes: 1590_._621_._peg_._715 or 1590_._621_._peg_._722 or 1590_._621_._peg_._723 or 1590_._621_._peg_._724 or 1590_._621_._peg_._725 or 1590_._621_._peg_._726

203. Protein biosynthesis (rxn13782_c)
   → Protein biosynthesis  (cytosol)
   Genes: (1590_._621_._peg_._1874 or 1590_._621_._peg_._3211) and (1590_._621_._peg_._2029 or 1590_._621_._peg_._987) and (1590_._621_._peg_._2101 or 1590_._621_._peg_._858) and 1590_._621_._peg_._1032 and 1590_._621_._peg_._1033 and 1590_._621_._peg_._1035 and 1590_._621_._peg_._1110 and 1590_._621_._peg_._1174 and 1590_._621_._peg_._1198 and 1590_._621_._peg_._1383 and 1590_._621_._peg_._1813 and 1590_._621_._peg_._2022 and 1590_._621_._peg_._2023 and 1590_._621_._peg_._2034 and 1590_._621_._peg_._2035 and 1590_._621_._peg_._2092 and 1590_._621_._peg_._24 and 1590_._621_._peg_._2496 and 1590_._621_._peg_._2513 and 1590_._621_._peg_._2593 and 1590_._621_._peg_._2595 and 1590_._621_._peg_._2597 and 1590_._621_._peg_._2615 and 1590_._621_._peg_._2616 and 1590_._621_._peg_._2617 and 1590_._621_._peg_._2900 and 1590_._621_._peg_._2905 and 1590_._621_._peg_._3045 and 1590_._621_._peg_._32 and 1590_._621_._peg_._492 and 1590_._621_._peg_._493 and 1590_._621_._peg_._500 and 1590_._621_._peg_._507 and 1590_._621_._peg_._508 and 1590_._621_._peg_._559 and 1590_._621_._peg_._679 and 1590_._621_._peg_._680 and 1590_._621_._peg_._730 and 1590_._621_._peg_._807 and 1590_._621_._peg_._808 and 1590_._621_._peg_._820 and 1590_._621_._peg_._822 and 1590_._621_._peg_._823 and 1590_._621_._peg_._827 and 1590_._621_._peg_._828 and 1590_._621_._peg_._829 and 1590_._621_._peg_._830 and 1590_._621_._peg_._831 and 1590_._621_._peg_._832 and 1590_._621_._peg_._833 and 1590_._621_._peg_._834 and 1590_._621_._peg_._835 and 1590_._621_._peg_._836 and 1590_._621_._peg_._837 and 1590_._621_._peg_._838 and 1590_._621_._peg_._839 and 1590_._621_._peg_._840 and 1590_._621_._peg_._841 and 1590_._621_._peg_._842 and 1590_._621_._peg_._843 and 1590_._621_._peg_._844 and 1590_._621_._peg_._845 and 1590_._621_._peg_._846 and 1590_._621_._peg_._849 and 1590_._621_._peg_._850 and 1590_._621_._peg_._921 and 1590_._621_._peg_._925 and 1590_._621_._peg_._936 and 1590_._621_._peg_._944 and 1590_._621_._peg_._965 and 1590_._621_._peg_._967 and 1590_._621_._peg_._997 and 1590_._621_._peg_._998

204. CDP-diacylglycerol synthetase (n-C16:1) (rxn08310_c), EC 2.7.7.41
   CTP + 1,2-dihexadec-9-enoyl-sn-glycerol 3-phosphate ⇌ PPi + H+ + CDP-1,2-dihexadec-9-enoylglycerol  (cytosol)
   Genes: 1590_._621_._peg_._554

205. anteisopentadecanoyl-phosphatidate cytidylyltransferase (rxn10224_c), EC 2.7.7.41
   CTP + 1,2-dianteisopentadecanoyl-sn-glycerol 3-phosphate ⇌ PPi + H+ + CDP-1,2-dianteisopentadecanoylglycerol  (cytosol)
   Genes: 1590_._621_._peg_._554

206. palmitoyl-lipoteichoic acid synthesis (n=24), unlinked, D-alanine substituted (rxn10316_c)
   24 ATP + 24 D-Alanine + Palmitoyllipoteichoic acid (n=24), linked, unsubstituted → 24 PPi + 24 AMP + 48 H+ + Palmitoyllipoteichoic acid (n=24), linked, D-alanine substituted  (cytosol)
   Genes: 1590_._621_._peg_._524

207. isohexadecanoyl-lipoteichoic acid synthesis (n=24), unlinked, D-alanine substituted (rxn10324_c)
   24 ATP + 24 D-Alanine + Isohexadecanoyllipoteichoic acid (n=24), linked, unsubstituted → 24 PPi + 24 AMP + 48 H+ + Isohexadecanoyllipoteichoic acid (n=24), linked, D-alanine substituted  (cytosol)
   Genes: 1590_._621_._peg_._524

208. Maltodextrin glucosidase (dextrin) (rxn09989_c)
   5 H2O + Dextrin → 6 D-Glucose  (cytosol)
   Genes: 1590_._621_._peg_._1987 or 1590_._621_._peg_._2003 or 1590_._621_._peg_._2006

209. anteisopentadecanoyl-lipoteichoic acid synthesis (n=24), linked, glucose substituted (rxn10305_c), EC 2.4.1.52
   24 UDP-glucose + Anteisopentadecanoyllipoteichoic acid (n=24), linked, unsubstituted ⇌ 24 UDP + Anteisopentadecanoyllipoteichoic acid (n=24), linked, glucose substituted  (cytosol)
   Genes: 1590_._621_._peg_._715 or 1590_._621_._peg_._722 or 1590_._621_._peg_._723 or 1590_._621_._peg_._724 or 1590_._621_._peg_._725 or 1590_._621_._peg_._726

210. UDPglucosamine 4-epimerase (rxn02737_c), EC 5.1.3.16
   UDP-glucosamine ⇌ UDP-galactosamine  (cytosol)
   Genes: 1590_._621_._peg_._2057 or 1590_._621_._peg_._240 or 1590_._621_._peg_._661

211. Arbutin 6-phosphate glucohydrolase (rxn08025_c), EC 3.2.1.86
   H2O + Arbutin-6P ⇌ D-glucose-6-phosphate + Quinol  (cytosol)
   Genes: 1590_._621_._peg_._1556 or 1590_._621_._peg_._1557 or 1590_._621_._peg_._2233 or 1590_._621_._peg_._2502 or 1590_._621_._peg_._282 or 1590_._621_._peg_._285 or 1590_._621_._peg_._286 or 1590_._621_._peg_._3169

212. trehalose 6-phosphate:phosphate b-D-glucosyltransferase (rxn04020_c), EC 2.4.1.216
   Phosphate + Trehalose 6-phosphate ⇌ D-glucose-6-phosphate + beta-D-Glucose 1-phosphate  (cytosol)
   Genes: 1590_._621_._peg_._2578 or 1590_._621_._peg_._2872

213. 6-phospho-beta-glucosidase (rxn09992_c)
   H2O + Salicin-6P → D-glucose-6-phosphate + Saligenin  (cytosol)
   Genes: 1590_._621_._peg_._1556 or 1590_._621_._peg_._1557 or 1590_._621_._peg_._2233 or 1590_._621_._peg_._2502 or 1590_._621_._peg_._282 or 1590_._621_._peg_._285 or 1590_._621_._peg_._286 or 1590_._621_._peg_._3169

214. citrate oxaloacetate-lyase (forming acetate from the pro-S carboxymethyl group of citrate) (rxn00265_c), EC 4.1.3.6
   Citrate ⇌ Acetate + Oxaloacetate  (cytosol)
   Genes: 1590_._621_._peg_._783 or 1590_._621_._peg_._782 or 1590_._621_._peg_._784

215. ATP:erythritol 4-phosphotransferase (rxn01754_c), EC 2.7.1.27
   ATP + Phycite ⇌ ADP + D-Erythritol 4-phosphate  (cytosol)
   Genes: 1590_._621_._peg_._2306 or 1590_._621_._peg_._2972

216. 3-Oxooctodecanoyl-ACP:malonyl-[acyl-carrier-protein] C-acyltransferase (decarboxylating) (rxn05460_c), EC 2.3.1.0
   hexadecanoyl-acp + Malonyl-acyl-carrierprotein- → CO2 + ACP + 3-Oxooctodecanoyl-ACP  (cytosol)
   Genes: (1590_._621_._peg_._2703 or 1590_._621_._peg_._2755) and 1590_._621_._peg_._2759

217. rxn04132 (rxn04132_c)
   H2O + 5-Hydroxyisourate → CO2 + H+ + (R)-Allantoin  (cytosol)

218. L-Lactate dehydrogenase (menaquinone) (rxn08793_c), EC 1.1.2.3
   L-Lactate + Menaquinone 8 → Pyruvate + Menaquinol 8  (cytosol)
   Genes: 1590_._621_._peg_._2288 or 1590_._621_._peg_._2329 or 1590_._621_._peg_._2912 or 1590_._621_._peg_._53 or 1590_._621_._peg_._789

219. anteisopentadecanoyl-lipoteichoic acid synthesis (n=24), unlinked, D-alanine substituted (rxn10323_c)
   24 ATP + 24 D-Alanine + Anteisopentadecanoyllipoteichoic acid (n=24), linked, unsubstituted → 24 PPi + 24 AMP + 47 H+ + Anteisopentadecanoyllipoteichoic acid (n=24), linked, D-alanine substituted  (cytosol)
   Genes: 1590_._621_._peg_._524

220. Se-Adenosylselenohomocysteine hydrolase (rxn03378_c), EC 3.3.1.1
   H2O + Se-Adenosylselenohomocysteine ⇌ Adenosine + Selenohomocysteine  (cytosol)
   Genes: 1590_._621_._peg_._2744

221. L-Serine hydro-lyase (adding homocysteine) (rxn03380_c), EC 4.2.1.22
   L-Serine + Selenohomocysteine ⇌ H2O + Selenocystathionine  (cytosol)
   Genes: 1590_._621_._peg_._1268

222. ATP:protein-L-histidine N(pi)-phosphotransferase (rxn06197_c), EC 2.7.13.1
   ATP + Protein histidine ⇌ ADP + H+ + Protein N-pros-phosphohistidine  (cytosol)
   Genes: 1590_._621_._peg_._1222 or 1590_._621_._peg_._1306 or 1590_._621_._peg_._1415

223. isotetradecanoyl-lipoteichoic acid synthesis (n=24), linked, glucose substituted (rxn10303_c), EC 2.4.1.52
   24 UDP-glucose + Isotetradecanoyllipoteichoic acid (n=24), linked, unsubstituted ⇌ 24 UDP + Isotetradecanoyllipoteichoic acid (n=24), linked, glucose substituted  (cytosol)
   Genes: 1590_._621_._peg_._715 or 1590_._621_._peg_._722 or 1590_._621_._peg_._723 or 1590_._621_._peg_._724 or 1590_._621_._peg_._725 or 1590_._621_._peg_._726

224. CDP-diacylglycerol synthetase (n-C18:1) (rxn08312_c), EC 2.7.7.41
   CTP + 1,2-dioctadec-11-enoyl-sn-glycerol 3-phosphate ⇌ PPi + H+ + CDP-1,2-dioctadec-11-enoylglycerol  (cytosol)
   Genes: 1590_._621_._peg_._554

225. rxn06750 (rxn06750_c), EC 2.4.99.8
   CMP-N-acetylneuraminate + GM2 ⇌ CMP + H+ + GD2  (cytosol)
   Genes: 1590_._621_._peg_._957

226. CDP-diacylglycerol synthetase (n-C16:0) (rxn08309_c), EC 2.7.7.41
   CTP + 1,2-dihexadecanoyl-sn-glycerol 3-phosphate ⇌ PPi + H+ + CDP-1,2-dihexadecanoylglycerol  (cytosol)
   Genes: 1590_._621_._peg_._554

227. PPTT (rxn03892_c), EC 2.5.1.-, 2.5.1.33
   Isopentenyldiphosphate + pendp → PPi + H+ + all-trans-Hexaprenyl diphosphate  (cytosol)
   Genes: (1590_._621_._peg_._2605 or 1590_._621_._peg_._819) or 1590_._621_._peg_._818

228. trans-hexaprenyltranstransferase (rxn03891_c), EC 2.5.1.-, 2.5.1.30
   Isopentenyldiphosphate + all-trans-Hexaprenyl diphosphate → PPi + H+ + all-trans-Heptaprenyl diphosphate  (cytosol)
   Genes: (1590_._621_._peg_._2605 or 1590_._621_._peg_._819) and 1590_._621_._peg_._818

229. rxn12008 (rxn12008_c), EC 2.5.1.-
   Isopentenyldiphosphate + all-trans-Heptaprenyl diphosphate → PPi + H+ + Farnesylfarnesylgeraniol  (cytosol)

230. 4-methyl-trans-pent-2-enoyl-ACP:NAD+ oxidoreductase (A-specific) (rxn05445_c), EC 1.3.1.0
   NADH + H+ + 4-methyl-trans-pent-2-enoyl-ACP → NAD + 4-methyl-pentanoyl-ACP  (cytosol)
   Genes: 1590_._621_._peg_._2765

231. 4-methyl-pentanoyl-ACP:malonyl-[acyl-carrier-protein] C-acyltransferase (decarboxylating) (rxn05413_c), EC 2.3.1.0
   Malonyl-acyl-carrierprotein- + 4-methyl-pentanoyl-ACP → CO2 + ACP + 6-methyl-3-oxo-heptanoyl-ACP  (cytosol)
   Genes: (1590_._621_._peg_._2703 or 1590_._621_._peg_._2755) and 1590_._621_._peg_._2759

232. 12-methyl-trans-tridec-2-enoyl-ACP:NAD+ oxidoreductase (A-specific) (rxn05449_c), EC 1.3.1.0
   NADH + H+ + 12-methyl-trans-tridec-2-enoyl-ACP → NAD + 12-methyl-tridecanoyl-ACP  (cytosol)
   Genes: 1590_._621_._peg_._2765

233. 12-methyl-tridecanoyl-ACP:malonyl-[acyl-carrier-protein] C-acyltransferase (decarboxylating) (rxn05429_c), EC 2.3.1.0
   Malonyl-acyl-carrierprotein- + 12-methyl-tridecanoyl-ACP → CO2 + ACP + 14-methyl-3-oxo-pentadecanoyl-ACP  (cytosol)
   Genes: (1590_._621_._peg_._2703 or 1590_._621_._peg_._2755) and 1590_._621_._peg_._2759

234. [Protein]-L-serine epimerase (rxn06870_c), EC 5.1.1.16
   Protein serine ⇌ [Protein]-D-serine  (cytosol)
   Genes: 1590_._621_._peg_._1391

235. ADP:D-ribose-5-phosphate adenylyltransferase (rxn00773_c), EC 2.7.7.35
   ADP + ribose-5-phosphate ⇌ Phosphate + ADPribose  (cytosol)
   Genes: 1590_._621_._peg_._2331

236. CMP-N-acetylneuraminate:alpha-N-acetylneuraminyl-2,3-beta-D-galactoside alpha-2,8-N-acetylneuraminyltransferase (rxn06728_c), EC 2.4.99.8
   CMP-N-acetylneuraminate + alpha-N-Acetylneuraminyl-2,3-beta-D-galactosyl-R ⇌ CMP + H+ + alpha-N-Acetylneuraminyl-2,8-alpha-N-acetylneuraminyl-2,3-beta-D- galactosyl-R  (cytosol)
   Genes: 1590_._621_._peg_._957

237. isohexadecanoyl-lipoteichoic acid synthesis (n=24), linked, glucose substituted (rxn10306_c), EC 2.4.1.52
   24 UDP-glucose + Isohexadecanoyllipoteichoic acid (n=24), linked, unsubstituted ⇌ 24 UDP + Isohexadecanoyllipoteichoic acid (n=24), linked, glucose substituted  (cytosol)
   Genes: 1590_._621_._peg_._715 or 1590_._621_._peg_._722 or 1590_._621_._peg_._723 or 1590_._621_._peg_._724 or 1590_._621_._peg_._725 or 1590_._621_._peg_._726

238. Lysolecithin 2,3-acylmutase (rxn02391_c), EC 5.4.1.1
   3-Lysolecithin ⇌ 2-Lysolecithin  (cytosol)
   Genes: 1590_._621_._peg_._2223

239. ADP:alpha-D-aldose-1-phosphate adenylyltransferase (rxn06322_c), EC 2.7.7.36
   ADP + beta-L-Aldose 1-phosphate ⇌ Phosphate + H+ + ADP-aldose  (cytosol)
   Genes: 1590_._621_._peg_._776

240. isopentadecanoyl-phosphatidate cytidylyltransferase (rxn10223_c), EC 2.7.7.41
   CTP + 1,2-diisopentadecanoyl-sn-glycerol 3-phosphate ⇌ PPi + H+ + CDP-1,2-diisopentadecanoylglycerol  (cytosol)
   Genes: 1590_._621_._peg_._554

241. Dihydrolipoamide:NAD+ oxidoreductase (rxn01241_c), EC 1.8.1.4
   NAD + Dihydrolipoamide ⇌ NADH + H+ + Lipoamide  (cytosol)
   Genes: 1590_._621_._peg_._1147 or 1590_._621_._peg_._2957

242. 6-phospho-beta-D-glucosyl-(1->4)-D-glucose 6-phosphoglucohydrolase (rxn00608_c), EC 3.2.1.86
   H2O + cellobiose 6-phoshate → D-Glucose + D-glucose-6-phosphate  (cytosol)
   Genes: (1590_._621_._peg_._1556 or 1590_._621_._peg_._1557 or 1590_._621_._peg_._2233 or 1590_._621_._peg_._2502 or 1590_._621_._peg_._282 or 1590_._621_._peg_._285 or 1590_._621_._peg_._286 or 1590_._621_._peg_._3169) or (1590_._621_._peg_._1556 or 1590_._621_._peg_._1557 or 1590_._621_._peg_._2233 or 1590_._621_._peg_._2502 or 1590_._621_._peg_._282 or 1590_._621_._peg_._285 or 1590_._621_._peg_._286 or 1590_._621_._peg_._3169)

243. 8-methyl-trans-non-2-enoyl-ACP:NAD+ oxidoreductase (A-specific) (rxn05447_c), EC 1.3.1.0
   NADH + H+ + 8-methyl-trans-non-2-enoyl-ACP → NAD + 8-methyl-nonanoyl-ACP  (cytosol)
   Genes: 1590_._621_._peg_._2765

244. 8-methyl-nonanoyl-ACP:malonyl-[acyl-carrier-protein] C-acyltransferase (decarboxylating) (rxn05421_c), EC 2.3.1.0
   Malonyl-acyl-carrierprotein- + 8-methyl-nonanoyl-ACP → CO2 + ACP + 10-methyl-3-oxo-undecanoyl-ACP  (cytosol)
   Genes: (1590_._621_._peg_._2703 or 1590_._621_._peg_._2755) and 1590_._621_._peg_._2759

245. Undecaprenyl-diphospho-N-acetylmuramoyl-(N-acetylglucosamine)- (rxn03409_c), EC 6.3.1.2
   ATP + NH3 + Undecaprenyl-diphospho-N-acetylmuramoyl--N-acetylglucosamine-L-ala-D-glu-meso-2-6-diaminopimeloyl-D-ala-D-ala → ADP + Phosphate + H+ + Undecaprenyl-diphospho-N-acetylmuramoyl-(N-acetylglucosamine)-L-alanyl-D-glutaminyl-meso-2,6-diaminopimeloyl-D-alanyl-D-alanine  (cytosol)
   Genes: 1590_._621_._peg_._976

246. adenylate kinase (Inorganic triphosphate) (rxn10052_c)
   AMP + Triphosphate ⇌ ADP + PPi  (cytosol)
   Genes: 1590_._621_._peg_._825

247. rxn04133 (rxn04133_c)
   H2O + 5-Hydroxyisourate → CO2 + H+ + Allantoin  (cytosol)

248. Acetamide amidohydrolase (rxn00231_c), EC 3.5.1.4
   H2O + Acetamide → NH3 + Acetate  (cytosol)
   Genes: 1590_._621_._peg_._2495

249. hydrogen peroxide reductase (thioredoxin) (rxn09296_c), EC 1.11.1.-
   H2O2 + trdrd → 2 H2O + trdox  (cytosol)
   Genes: Thioredoxin or Thioredoxin or Thioredoxin

250. trans-Octodec-2-enoyl-ACP:NAD+ oxidoreductase (A-specific) (rxn05464_c), EC 1.3.1.0
   NADH + H+ + trans-Octodec-2-enoyl-ACP → NAD + Octodecanoyl-ACP  (cytosol)
   Genes: 1590_._621_._peg_._2765

251. rxn06759 (rxn06759_c), EC 2.4.99.8
   CMP-N-acetylneuraminate + GM1 ⇌ CMP + H+ + GD1b  (cytosol)
   Genes: 1590_._621_._peg_._957

252. CDP-diacylglycerol synthetase (n-C14:0) (rxn08307_c), EC 2.7.7.41
   CTP + 1,2-ditetradecanoyl-sn-glycerol 3-phosphate ⇌ PPi + H+ + CDP-1,2-ditetradecanoylglycerol  (cytosol)
   Genes: 1590_._621_._peg_._554

253. 2-dehydropantoate formaldehyde-lyase (3-methyl-2-oxobutanoate-forming) (rxn00905_c), EC 2.1.2.11, 4.1.2.12
   2-Dehydropantoate ⇌ Formaldehyde + 3-Methyl-2-oxobutanoate  (cytosol)
   Genes: 1590_._621_._peg_._1609

254. formaldehyde:NAD+ oxidoreductase (mycothiol-formylating) (rxn03618_c), EC 1.2.1.-, 1.2.1.66
   NAD + Formaldehyde + Mycothiol ⇌ NADH + H+ + S-Formylmycothiol  (cytosol)
   Genes: 1590_._621_._peg_._2148

255. rxn11584 (rxn11584_c), EC 3.1.8.1
   H2O + Aryl dialkyl phosphate ⇌ H+ + Phenol + Dialkyl phosphate  (cytosol)
   Genes: 1590_._621_._peg_._2059

256. 2-octaprenyl-6-methoxyphenol hydroxylase (rxn12224_c)
   O2 + 2-Octaprenyl-6-methoxyphenol → H2O + 2-Octaprenyl-6-methoxy-1,4-benzoquinone  (cytosol)

257. Lysophospholipase L2 (2-acylglycerophosphoglycerol, n-C18:0) (rxn08850_c), EC 3.1.1.5
   H+ + ocdca + Glycerophosphoglycerol → H2O + 2-Acyl-sn-glycero-3-phosphoglycerol octadecanoyl  (cytosol)

258. Phospholipase A1 (phosphatidylglycerol, n-C18:0) (periplasm) (rxn09142_c), EC 3.1.1.32
   H+ + ocdca + 2-Acyl-sn-glycero-3-phosphoglycerol octadecanoyl → H2O + Phosphatidylglycerol dioctadecanoyl  (cytosol)

259. stearoyl-cardiolipin synthase (rxn10336_c)
   2 Phosphatidylglycerol dioctadecanoyl → Glycerol + Stearoylcardiolipin (B. subtilis)  (cytosol)

260. Squalene epoxidase, endoplasmic reticular (NAD) (rxn13399_c)
   H2O + NAD + Squalene 2,3-oxide → NADH + O2 + H+ + Supraene  (cytosol)

261. CDP-glycerol:poly(glycerophosphate) glycerophosphotransferase (rxn10192_c), EC 2.7.8.12
   45 CDPglycerol + N-Acetyl-beta-D-mannosaminyl-1,4-N-acetyl-D- glucosaminyldiphosphoundecaprenol → 45 CMP + 45 H+ + Prenol-45n teichoic acid  (cytosol)

262. Poly(glycerol-phosphate) alpha-glucosyltransferase (rxn10193_c), EC 2.4.1.52
   45 UDP-glucose + Prenol-45n teichoic acid ⇌ 45 UDP + Prenol-45n teichoic acid-glucose substituted  (cytosol)
   Genes: 1590_._621_._peg_._715 or 1590_._621_._peg_._722 or 1590_._621_._peg_._723 or 1590_._621_._peg_._724 or 1590_._621_._peg_._725 or 1590_._621_._peg_._726

263. D-alanine-poly(phosphoribitol) ligase (rxn10191_c), EC 6.1.1.13
   45 ATP + 45 D-Alanine + Prenol-45n teichoic acid → 45 PPi + 45 AMP + 90 H+ + Prenol-45n teichoic acid-alanine substituted  (cytosol)
   Genes: 1590_._621_._peg_._524 and 1590_._621_._peg_._526 and 1590_._621_._peg_._527

264. 2-octaprenylphenol hydroxylase (rxn12225_c)
   O2 + 2 2-Octaprenylphenol → 2 2-Octaprenyl-6-hydroxyphenol  (cytosol)

265. Adenosine 3',5'-bisphosphate 3'-phosphohydrolase (rxn00137_c), EC 3.1.3.7
   H2O + Adenosine 3-5-bisphosphate → Phosphate + AMP  (cytosol)

266. Lysophospholipase L2 (2-acylglycerophosphoethanolamine, n-C18:0) (rxn08843_c), EC 3.1.1.5
   H+ + Glycerophosphoethanolamine + ocdca → H2O + 2-Acyl-sn-glycero-3-phosphoethanolamine (n-C18:0)  (cytosol)

267. Phospholipase A1 (phosphatidylethanolamine, n-C18:0) (periplasm) (rxn09135_c), EC 3.1.1.32
   H+ + ocdca + 2-Acyl-sn-glycero-3-phosphoethanolamine (n-C18:0) → H2O + phosphatidylethanolamine dioctadecanoyl  (cytosol)

268. TECA4S (rxn10197_c)
   H2O + 30 UDP-glucose + 30 UDP-N-acetyl-D-galactosamine → 30 UDP + 30 H+ + 30 UMP + tcam  (cytosol)

269. Methyltransferase (rxn11944_c), EC 2.1.1.-
   S-Adenosyl-L-methionine + Tetrahydropteroyltri-L-glutamate → S-Adenosyl-homocysteine + H+ + 5-Methyltetrahydropteroyltri-L-glutamate  (cytosol)
   Genes: 1590_._621_._peg_._390 or 1590_._621_._peg_._774

270. S-Adenosyl-L-methionine:unsaturated-phospholipid methyltransferase (methenylating) (rxn06372_c), EC 2.1.1.16
   S-Adenosyl-L-methionine + Phospholipid olefinic fatty acid ⇌ S-Adenosyl-homocysteine + H+ + Phospholipid methylene fatty acid  (cytosol)
   Genes: 1590_._621_._peg_._200

271. S-adenosylmethione:2-demthylmenaquinone methyltransferase (menaquinone 7) (rxn13661_c)
   S-Adenosyl-homocysteine + H+ + Menaquinone 7 → S-Adenosyl-L-methionine + 2dmmq7  (cytosol)

272. 1,4-dihydroxy-2-naphthoate octaprenyltransferase (rxn05267_c)
   NADH + CO2 + PPi + H+ + 2dmmq7 → NAD + 1-4-Dihydroxy-2-naphthoate + all-trans-Heptaprenyl diphosphate  (cytosol)

273. ADP:alpha-D-aldose-1-phosphate adenylyltransferase (rxn12158_c), EC 2.7.7.36
   ADP + Glucose-1-phosphate ⇌ Phosphate + ADPglucose  (cytosol)
   Genes: 1590_._621_._peg_._776

274. glycogen synthase (ADPGlc) (rxn08615_c), EC 2.4.1.21
   ADPglucose + glycogen(n-1) ⇌ ADP + Glycogen  (cytosol)
   Genes: 1590_._621_._peg_._2584

275. 1,4-alpha-glucan-branching enzyme (rxn05740_c)
   Phosphate + Glycogen ⇌ Glucose-1-phosphate + glycogen(n-1)  (cytosol)
   Genes: 1590_._621_._peg_._2583

276. biotin-carboxyl-carrier-protein:carbon-dioxide ligase (ADP-forming) (rxn06672_c), EC 6.3.4.14
   ATP + H2CO3 + Holo-[carboxylase] ⇌ ADP + Phosphate + H+ + Carboxybiotin-carboxyl-carrier protein  (cytosol)
   Genes: (1590_._621_._peg_._1125 or 1590_._621_._peg_._2273) and (1590_._621_._peg_._2701 or 1590_._621_._peg_._2762)

277. Acetyl-CoA:carbon-dioxide ligase (ADP-forming) (rxn06673_c), EC 6.4.1.2
   Acetyl-CoA + Carboxybiotin-carboxyl-carrier protein → Malonyl-CoA + Holo-[carboxylase]  (cytosol)
   Genes: (1590_._621_._peg_._2699 or 1590_._621_._peg_._2764) and (1590_._621_._peg_._2700 or 1590_._621_._peg_._2763)